Pathway: Ascorbate and aldarate metabolism - Escherichia coli NA114 (UPEC)
KEGG pathway ena00053
Organism: Escherichia coli NA114 (UPEC) (Prokaryotes > Bacteria > Enterobacteria > Escherichia)
Genes are placed on KEGG's reference pathway by orthology. The organism may not use every step.
Class: Metabolism > Carbohydrate metabolism

Ascorbate degradation, ascorbate => D-xylulose-5P (module M00550, complete in this genome):
(1) Ascorbate => L-Ascorbate 6-phosphate. Protein N(pi)-phospho-L-histidine + Ascorbate <=> Protein histidine + L-Ascorbate 6-phosphate (R07671, EC 2.7.1.194). Catalysed by ascorbate PTS system EIIA or EIIAB component: sgaA (ECNA114_4411); ascorbate PTS system EIIB component: sgaB (ECNA114_4410); ascorbate PTS system EIIC component: ulaA2 (ECNA114_44091), ECNA114_4498.
(2) L-Ascorbate 6-phosphate => 3-Dehydro-L-gulonate 6-phosphate. L-Ascorbate 6-phosphate + H2O <=> 3-Dehydro-L-gulonate 6-phosphate (R07677, EC 3.1.1.-). Catalysed by L-ascorbate 6-phosphate lactonase: yjfR (ECNA114_4408).
(3) 3-Dehydro-L-gulonate 6-phosphate => L-Xylulose 5-phosphate. 3-Dehydro-L-gulonate 6-phosphate + H+ <=> L-Xylulose 5-phosphate + CO2 (R07125, EC 4.1.1.85). Catalysed by 3-dehydro-L-gulonate-6-phosphate decarboxylase: sgbH (ECNA114_3734), ulaD (ECNA114_4412).
(4) L-Xylulose 5-phosphate => L-Ribulose 5-phosphate. L-Ribulose 5-phosphate <=> L-Xylulose 5-phosphate (R03244, EC 5.1.3.22). Catalysed by L-ribulose-5-phosphate 3-epimerase: sgbU (ECNA114_3735), ulaE (ECNA114_4413).
(5) L-Ribulose 5-phosphate <=> D-Xylulose 5-phosphate (R05850, EC 5.1.3.4). Catalysed by L-ribulose-5-phosphate 4-epimerase: araD (ECNA114_0049), sgbE (ECNA114_3736), ulaF (ECNA114_4414).

Further reactions:
UDP-glucose => UDP-glucuronate. UDP-glucose + H2O + 2 NAD+ <=> UDP-glucuronate + 2 NADH + 2 H+ (R00286, EC 1.1.1.22). Catalysed by UDPglucose 6-dehydrogenase: ECNA114_0878.
beta-D-Glucuronoside => D-Glucuronate. H2O + beta-D-Glucuronoside <=> D-Glucuronate + Alcohol (R01478, EC 3.2.1.31). Catalysed by beta-glucuronidase: ECNA114_1664.
D-Glucarate <=> 5-Dehydro-4-deoxy-D-glucarate. D-Glucarate <=> 5-Dehydro-4-deoxy-D-glucarate + H2O (R02752, EC 4.2.1.40). Catalysed by glucarate dehydratase: ygcX (ECNA114_2823).
5-Dehydro-4-deoxy-D-glucarate <=> 2-Hydroxy-3-oxopropanoate + Pyruvate. 5-Dehydro-4-deoxy-D-glucarate <=> Pyruvate + 2-Hydroxy-3-oxopropanoate (R02754, EC 4.1.2.20). Catalysed by 2-dehydro-3-deoxyglucarate aldolase: yhaF (ECNA114_3207).
2-Hydroxy-3-oxopropanoate + Pyruvate <=> 2-Dehydro-3-deoxy-D-glucarate (R03277, EC 4.1.2.20). Catalysed by 2-dehydro-3-deoxyglucarate aldolase: yhaF.
D-Glucarate <=> 2-Dehydro-3-deoxy-D-glucarate. D-Glucarate <=> 2-Dehydro-3-deoxy-D-glucarate + H2O (R08056, EC 4.2.1.40). Catalysed by glucarate dehydratase: ygcX.
L-Galactonate => D-Tagaturonate. L-Galactonate + NAD+ <=> D-Tagaturonate + NADH + H+ (R12146, EC 1.1.1.414). Catalysed by L-galactonate 5-dehydrogenase: yjjN (ECNA114_4600).
3-Dehydro-L-gulonate <=> (4R,5S)-4,5,6-Trihydroxy-2,3-dioxohexanoate. 3-Dehydro-L-gulonate + NAD+ <=> (4R,5S)-4,5,6-Trihydroxy-2,3-dioxohexanoate + NADH + H+ (R02637, EC 1.1.1.130). Catalysed by 3-dehydro-L-gulonate 2-dehydrogenase: yiaK (ECNA114_3727).
3-Dehydro-L-gulonate <=> (4R,5S)-4,5,6-Trihydroxy-2,3-dioxohexanoate. 3-Dehydro-L-gulonate + NADP+ <=> (4R,5S)-4,5,6-Trihydroxy-2,3-dioxohexanoate + NADPH + H+ (R02639, EC 1.1.1.130). Catalysed by 3-dehydro-L-gulonate 2-dehydrogenase: yiaK.
D-Galactarate <=> 5-Dehydro-4-deoxy-D-glucarate. D-Galactarate <=> 5-Dehydro-4-deoxy-D-glucarate + H2O (R05608, EC 4.2.1.42). Catalysed by galactarate dehydratase: yhaG (ECNA114_3210).
3-Dehydro-L-gulonate => 3-Dehydro-L-gulonate 6-phosphate. 3-Dehydro-L-gulonate + ATP <=> 3-Dehydro-L-gulonate 6-phosphate + ADP (R07127, EC 2.7.1.53). Catalysed by L-xylulokinase: lyxK (ECNA114_3733).

Modules complete in this genome:
Ascorbate degradation, ascorbate => D-xylulose-5P (M00550)
